Lipoic acid metabolism in Homo sapiens
Subsystem of blankName (bsc-life/mteapy), a genome-scale metabolic model of Homo sapiens. It holds 8 reactions and 4 genes.

reaction | equation | compartment | EC | gene rule | PMID
MAR06397 | H+ + lipoic acid + NADH <=> dihydrolipoate + NAD+ | cytosol | 1.8.1.4 | DLD | -
MAR06398 | ATP + H+ + lipoic acid => lipoyl-AMP + PPi | cytosol | 2.7.7.63 | LIPT1 | 10103005
MAR06399 | apoA1 + lipoyl-AMP => [protein]-N6-(lipoyl)lysine + AMP + H+ | cytosol | 2.7.7.63 | LIPT1 | -
protein N6-(dihydrolipoyl)lysine:NAD+ oxidoreductase | [protein]-N6-(lipoyl)lysine + H+ + NADH <=> [protein]-N6-(dihydrolipoyl)lysine + NAD+ | cytosol | 1.8.1.4 | DLD | -
MAR06400 | 5 H+ + 7 NADPH + octanoyl-[ACP] + 2 PAPS + 2 SAM => 2 5-deoxyadenosine + 6 H2O + lipoyl-[ACP] + 2 methionine + 7 NADP+ + 2 PAP | cytosol | 2.8.1.8, 2.3.1.181 | LIAS or LIPT2 | -
lipoyl-[acp]:protein N6-lipoyltransferase | apoA1 + lipoyl-[ACP] => [ACP] + [protein]-N6-(lipoyl)lysine | cytosol | 2.3.1.181 | LIPT2 | -
octanoyl-[acp]:protein N6-octanoyltransferase | apoA1 + octanoyl-[ACP] => [ACP] + [protein]-N6-(octanoyl)lysine | cytosol | 2.3.1.181 | LIPT2 | -
[protein]-N6-(octanoyl)-L-lysine:an [Fe-S] cluster scaffold protein carrying a [4Fe-4S]2+ cluster sulfurtransferase | [protein]-N6-(octanoyl)lysine + 5 H+ + 7 NADPH + 2 PAPS + 2 SAM => [protein]-N6-(lipoyl)lysine + 2 5-deoxyadenosine + 6 H2O + 2 methionine + 7 NADP+ + 2 PAP | cytosol | 2.8.1.8 | LIAS | -